Stanieria-Cyanosphaera (paromita98/RECONSTRUCTION-OF-GENOME-SCALE-METABOLIC-MODEL): D-sorbitol degradation I
Organism: Stanieria cyanosphaera
5 reactions.

- NAD + Sorbitol ⇌ H+ + NADH + D-Fructose in the cytosol. D-Glucitol:NAD+ 2-oxidoreductase (EC 1.1.1.14), no gene assigned. KEGG R00875; MetaNetX MNXR104283.
- ATP + D-Fructose → H+ + ADP + D-fructose-6-phosphate in the cytosol. ATP:D-fructose 6-phosphotransferase (EC 2.7.1.4), no gene assigned. KEGG R00760; MetaNetX MNXR106668.
- ATP + D-Fructose → H+ + ADP + 6-O-phosphonato-beta-D-fructofuranose in the cytosol. ATP:D-fructose 6-phosphotransferase (EC 2.7.1.4), no gene assigned.
- NAD + L-Iditol ⇌ H+ + NADH + L-Sorbose in the cytosol. L-iditol:NAD+ 2-oxidoreductase (EC 1.1.1.14), no gene assigned. KEGG R07145; MetaNetX MNXR110845.
- ATP + FRUCTOSE → H+ + ADP + 6-O-phosphonato-beta-D-fructofuranose in the cytosol. ATP:D-fructose 6-phosphotransferase (EC 2.7.1.4), no gene assigned.